One subsystem of Model Exported from COBRA Toolbox (emilpaulitz/PCM), a genome-scale metabolic model of an organism or community that the file does not name: 10 reactions and 18 genes.

- N-(L-Arginino)succinate <=> L-Arginine + 2 H+, proton + Fumarate in the chloroplast. 2-(Nomega-L-arginino)succinate arginine-lyase (fumarate-forming) (EC 4.3.2.1), encoded by LOC117907189 or lcl_NC_048448.1_prot_XP_034676523.1_797.
- Glutamate + H+, proton + N-Acetylornithine => L-Ornithine + N-Acetyl-L-glutamate in the chloroplast. N2-Acetyl-L-ornithine:L-glutamate N-acetyltransferase (EC 2.3.1.35), encoded by LOC117921321.
- L-Ornithine + Carbamoyl phosphate <=> Orthophosphate + L-Citrulline in the chloroplast. Carbamoyl-phosphate:L-ornithine carbamoyltransferase (EC 2.1.3.3), encoded by LOC117906598.
- Adenosine 5-triphosphate + Aspartate + L-Citrulline => Diphosphate, Pyrophosphate + Adenosine 5-monophosphate + N-(L-Arginino)succinate in the chloroplast. L-Citrulline:L-aspartate ligase (AMP-forming) (EC 6.3.4.5), encoded by lcl_NC_048447.1_prot_XP_034673687.1_1622 or lcl_NC_048447.1_prot_XP_034673688.1_1623.
- Adenosine 5-triphosphate + H+, proton + N-Acetyl-L-glutamate <=> Adenosine 5-diphosphate + N-Acetyl-L-glutamate 5-phosphate in the chloroplast. ATP:N-acetyl-L-glutamate 5-phosphotransferase (EC 2.7.2.8), encoded by LOC117911994 or LOC117918326.
- Nicotinamide adenine dinucleotide phosphate + Orthophosphate + H+, proton + N-Acetyl-L-glutamate 5-semialdehyde <=> Nicotinamide adenine dinucleotide phosphate - reduced + N-Acetyl-L-glutamate 5-phosphate in the chloroplast. N-acetyl-L-glutamate-5-semialdehyde:NADP+ 5-oxidoreductase (phosphrylating) (EC 1.2.1.38), no gene assigned.
- [FA0705] CoA 2:0 [Acetyl coenzyme A] + Glutamate + H+, proton <=> Coenzyme A + N-Acetyl-L-glutamate in the chloroplast. acetyl-CoA:L-glutamate N-acetyltransferase (EC 2.3.1.1), encoded by LOC117921321.
- alpha-Ketoglutarate, 2-Oxoglutarate + H+, proton + N-Acetylornithine <=> Glutamate + N-Acetyl-L-glutamate 5-semialdehyde in the chloroplast. N2-Acetyl-L-ornithine:2-oxoglutarate aminotransferase (EC 2.6.1.11), encoded by LOC117922568.
- Adenosine 5-triphosphate + Ammonia + Glutamate => Adenosine 5-diphosphate + Orthophosphate + Glutamine + H+, proton in the chloroplast. Gln synthetase (EC 6.3.1.2), encoded by LOC117914773 or LOC117917670 or lcl_NC_048431.1_prot_XP_034691755.1_347 or lcl_NC_048435.1_prot_XP_034686127.1_585 or lcl_NC_048437.1_prot_XP_034689910.1_2665 or lcl_NC_048444.1_prot_XP_034707480.1_1403 or lcl_NC_048447.1_prot_XP_034673482.1_1590.
- H2O, water + 2 Adenosine 5-triphosphate + Glutamine + Bicarbonate => 2 Adenosine 5-diphosphate + Orthophosphate + Glutamate + 2 H+, proton + Carbamoyl phosphate in the chloroplast. CBP synthase (EC 6.3.5.5), encoded by lcl_NC_048436.1_prot_XP_034688002.1_1509 and lcl_NC_048434.1_prot_XP_034683411.1_1957.

Subsystem: MetaCyc:L-arginine biosynthesis II (acetyl cycle)